Carotenoid biosynthesis in Pseudomonas oryzihabitans
Subsystem of KBase model GCF_001518815.1, a genome-scale metabolic model of Pseudomonas oryzihabitans. It holds 3 reactions and 1 gene.
The model file names no subsystems; reactions are grouped by the subsystem or pathway that their identifiers have in BiGG, VMH, KEGG or MetaCyc, so a group may be only a fragment of its pathway.

- 2 Geranylgeranyl diphosphate => PPi + H+ + Prephytoene diphosphate in the cytosol. Geranylgeranyl-diphosphate:geranylgeranyl-diphosphate geranylgeranyltransferase (EC 2.5.1.32, 2.5.1.99), encoded by APT59_RS08110. KEGG R02065.
- Prephytoene diphosphate => PPi + H+ + 15-cis-Phytoene in the cytosol. prephytoene diphosphate:geranylgeranyl-diphosphate geranylgeranyltransferase (EC 2.5.1.32), encoded by APT59_RS08110. KEGG R04218.
- Prephytoene diphosphate => PPi + H+ + Phytoene in the cytosol. prephytoene diphosphate:geranylgeranyl-diphosphate geranylgeranyltransferase (EC 2.5.1.32), encoded by APT59_RS08110. KEGG R07270.